One subsystem of 1089544.3 (emmamglass/ProbioticsAndWomensHealth), a genome-scale metabolic model of Amycolatopsis benzoatilytica AK 16/65: 4 reactions and 3 genes.
The model file names no subsystems; reactions are grouped by the subsystem or pathway that their identifiers have in BiGG, VMH, KEGG or MetaCyc, so a group may be only a fragment of its pathway.
The model names genes by KEGG entries, such as sclf:BB341_07840. These are probably homologs, not this organism's own genes.

1. clavulanate:NADP+ oxidoreductase
   Clavulanate-9-aldehyde + NADPH + H+ <=> Clavulanate + NADP  (cytosol)
   Genes: sclf:BB341_07840 or svi:Svir_33490

2. Deoxyamidinoproclavaminate,2-Oxoglutarate:Oxygen Oxidoreductase (3-Hydroxylating), EC 1.14.11.21
   Deoxyamidinoproclavaminate + O2 + 2-Oxoglutarate => Amidinoproclavaminate + CO2 + Succinate  (cytosol)
   Genes: svi:Svir_33410

3. Proclavaminate,2-Oxoglutarate:Oxygen Oxidoreductase (Cyclyzing), EC 1.14.11.21
   Proclavaminate + O2 + 2-Oxoglutarate => Dihydroclavaminate + H2O + CO2 + Succinate  (cytosol)
   Genes: svi:Svir_33410

4. Dihydroclavaminate,2-Oxoglutarate:Oxygen Oxidoreductase (Desaturating), EC 1.14.11.21
   Dihydroclavaminate + O2 + 2-Oxoglutarate => Clavaminate + H2O + CO2 + Succinate  (cytosol)
   Genes: svi:Svir_33410

Genes: sclf:BB341_07840, svi:Svir_33490, svi:Svir_33410

Subsystem: Clavulanic acid biosynthesis